Porphyrin and chlorophyll metabolism in an organism or community that the file does not name
Subsystem of bin20.fa_assembly.RAST.mdl (vicru93/Community-scale-metabolic-modelling-in-AD), a genome-scale metabolic model of an organism or community that the file does not name. It holds 15 reactions.
The model file names no subsystems; reactions are grouped by the subsystem or pathway that their identifiers have in BiGG, VMH, KEGG or MetaCyc, so a group may be only a fragment of its pathway.

reaction | equation | compartment | EC | gene rule | PMID
5-aminolevulinate hydro-lyase (adding 5-aminolevulinate and cyclizing; porphobilinogen-forming) | 2 5-Aminolevulinate -> 2 H2O + H+ + Porphobilinogen | cytosol | 4.2.1.24 | - | -
porphobilinogen:(4-[2-carboxyethyl]-3-[carboxymethyl]pyrrol-2-yl)methyltransferase (hydrolysing) | 4 Porphobilinogen + H2O -> Hydroxymethylbilane + 4 NH3 | cytosol | 4.3.1.8, 2.5.1.61 | - | -
Hydroxymethylbilane hydro-lyase(cyclizing) | Hydroxymethylbilane -> UroporphyrinogenIII + H2O | cytosol | 4.2.1.75 | - | -
S-Adenosyl-L-methionine:uroporphyrin-III C-methyltransferase | 2 S-Adenosyl-L-methionine + UroporphyrinogenIII -> 2 S-Adenosyl-homocysteine + H+ + Precorrin 2 | cytosol | 2.1.1.107 | - | -
S-Adenosyl-L-methionine:uroporphyrin-III C-methyltransferase | Precorrin 2 + NAD -> Sirohydrochlorin + NADH + 2 H+ | cytosol | 1.3.1.76 | - | -
S-Adenosyl-L-methionine:uroporphyrin-III C-methyltransferase | Sirohydrochlorin + Fe2+ -> 2 H+ + Siroheme | cytosol | 4.99.1.4 | - | -
Uroporphyrinogen-III carboxy-lyase | 4 H+ + UroporphyrinogenIII -> 4 CO2 + CoproporphyrinogenIII | cytosol | 4.1.1.37 | - | -
coproporphyrinogen-III:S-adenosyl-L-methionine oxidoreductase(decarboxylating) | CoproporphyrinogenIII + 2 S-Adenosyl-L-methionine -> 2 CO2 + 2 L-Methionine + ProtoporphyrinogenIX + 2 5'-Deoxyadenosine | cytosol | 1.3.98.3, 1.3.99.22 | - | -
ATP:cobinamide Cobeta-adenosyltransferase | ATP + H+ + Cobinamide -> Triphosphate + Adenosyl cobinamide | cytosol | 2.5.1.17 | - | -
Adenosyl cobinamide kinase | Adenosyl cobinamide + ATP -> Adenosyl cobinamide phosphate + ADP + H+ | cytosol | 2.7.1.156 | - | -
Adenosyl cobinamide phosphate guanyltransferase | GTP + Adenosyl cobinamide phosphate -> Adenosylcobinamide-GDP + PPi + H+ | cytosol | 2.7.7.62 | - | -
Adenosylcobalamin 5'-phosphate synthase | alpha-Ribazole + Adenosylcobinamide-GDP -> H+ + GMP + Calomide | cytosol | 2.7.8.26 | - | -
Nicotinate-nucleotide:dimethylbenzimidazole phospho-D-ribosyltransferase | Nicotinate ribonucleotide + Dimethylbenzimidazole -> H+ + Niacin + alpha-Ribazole 5'-phosphate | cytosol | 2.4.2.21 | - | -
alpha-ribazole 5-phosphate phosphatase | alpha-Ribazole 5'-phosphate + H2O -> alpha-Ribazole + Phosphate | cytosol | 3.1.3.73 | - | -
protoheme ferro-lyase (protoporphyrin-forming) | Protoporphyrin + Fe2+ -> Heme + 2 H+ | cytosol | 4.99.1.1 | - | -